One subsystem of P_copri_DSM18205 (cumbof/muODE), a genome-scale metabolic model of an organism or community that the file does not name: 4 reactions and 3 genes.

- H+ + 2-Oxo-5-guanidinopentanoate => CO2 + 4-Guanidinobutanal in the cytosol. 2-oxo-5-Guanidinopentanoate carboxy-lyase (EC 4.1.1.75), encoded by NZ_GG662007_1_296 or NZ_GG662014_1_637.
- H2O + NAD + 4-Guanidinobutanal <=> 2 H+ + NADH + 4-Guanidinobutanoate in the cytosol. 4-Guanidinobutanal:NAD+ 1-oxidoreductase (EC 1.2.1.54), encoded by NZ_GG662014_1_295.
- H2O + 4-Guanidinobutanoate => GABA + Urea in the cytosol. 4-Guanidinobutanoate amidinohydrolase (EC 3.5.3.7), no gene assigned.
- H+ + 2-Oxoarginine => CO2 + 4-Guanidinobutanal in the cytosol. Oxoarginine decarboxylase (EC 4.1.1.75), encoded by NZ_GG662007_1_296 or NZ_GG662014_1_637.

Genes: NZ_GG662014_1_295, NZ_GG662007_1_296, NZ_GG662014_1_637

Subsystem: L-arginine degradation VIII (arginine oxidase pathway)